One subsystem of Ltho_harm (saranicolesousa/S4WC), a genome-scale metabolic model of an organism or community that the file does not name: 3 reactions and 2 genes.
The model file names no subsystems; reactions are grouped by the subsystem or pathway that their identifiers have in BiGG, VMH, KEGG or MetaCyc, so a group may be only a fragment of its pathway.

1. diphosphate phosphohydrolase (3.6.1.1)
   water + diphosphate(3-) -> H+ + 2 hydrogenphosphate  (cytosol)
   Genes: XP_002555743.1 or XP_002552413.1

2. diphosphate phosphohydrolase (3.6.1.1)
   water + diphosphate(3-) -> H+ + 2 hydrogenphosphate  (mitochondrion)
   Genes: XP_002555743.1 or XP_002552413.1

3. diphosphate phosphohydrolase (3.6.1.1)
   water + diphosphate(3-) -> H+ + 2 hydrogenphosphate  (endoplasmic reticulum)
   Genes: XP_002555743.1 or XP_002552413.1

Genes: XP_002555743.1, XP_002552413.1

Subsystem: (aminomethyl)phosphonate degradation